Lachnospiraceae_bacterium_JC7_SEED_model (LuisSoares/MMinte): Nicotinate and nicotinamide metabolism
Organism: Lachnospiraceae bacterium JC7
13 reactions and 12 genes.
The model file names no subsystems; reactions are grouped by the subsystem or pathway that their identifiers have in BiGG, VMH, KEGG or MetaCyc, so a group may be only a fragment of its pathway.

reaction | equation | compartment | EC | gene rule | PMID
Nicotinamide ribonucleotide phosphohydrolase | H2O + Nicotinamide ribonucleotide → Phosphate + N-Ribosylnicotinamide | cytosol_0 | 3.1.3.5 | fig|1165092.3.peg.703 or fig|1165092.3.peg.702 or fig|1165092.3.peg.1471 | -
N-Ribosylnicotinamide:orthophosphate ribosyltransferase | Phosphate + N-Ribosylnicotinamide ⇌ H+ + Nicotinamide + Ribose 1-phosphate | cytosol_0 | 2.4.2.1 | fig|1165092.3.peg.2405 | -
Nicotinamide amidohydrolase | H2O + Nicotinamide → NH3 + Niacin | cytosol_0 | 3.5.1.19, 3.5.1.4 | fig|1165092.3.peg.2235 | -
Nicotinate D-ribonucleoside:orthophosphate ribosyltransferase | Phosphate + Nicotinate D-ribonucleoside ⇌ H+ + Niacin + Ribose 1-phosphate | cytosol_0 | 2.4.2.1 | fig|1165092.3.peg.2405 | -
Nicotinate D ribonucleotide diphosphate phosphoribosyltransferase | PPi + Nicotinate ribonucleotide ⇌ PRPP + Niacin | cytosol_0 | 2.4.2.11 | fig|1165092.3.peg.1725 | -
Nicotinate nucleotide pyrophosphate phosphoribosyltransferase carboxylating | H+ + PRPP + Quinolinate → CO2 + PPi + Nicotinate ribonucleotide | cytosol_0 | 2.4.2.19 | RefSeq.1165092.3.ALYD01000005.CDS.129464.130048.rev or fig|1165092.3.peg.769 | -
Nicotinate D-ribonucleotide phosphohydrolase | H2O + Nicotinate ribonucleotide → Phosphate + Nicotinate D-ribonucleoside | cytosol_0 | 3.1.3.5 | fig|1165092.3.peg.703 or fig|1165092.3.peg.702 or fig|1165092.3.peg.1471 | -
ATP:nicotinamide-nucleotide adenylyltransferase | ATP + Nicotinate ribonucleotide ⇌ PPi + Deamido-NAD | cytosol_0 | 2.7.7.1, 2.7.7.18 | fig|1165092.3.peg.50 or fig|1165092.3.peg.50 | -
Deamido-NAD+:L-glutamine amido-ligase (AMP-forming) | H2O + ATP + L-Glutamine + Deamido-NAD → NAD + PPi + AMP + L-Glutamate + 2 H+ | cytosol_0 | 6.3.5.1 | fig|1165092.3.peg.261 | -
deamido NAD ammonia ligase AMP forming | ATP + NH3 + Deamido-NAD → NAD + PPi + AMP + 2 H+ | cytosol_0 | 6.3.1.5, 6.3.5.1 | fig|1165092.3.peg.261 | -
ATP:nicotinamide-nucleotide adenylyltransferase | ATP + Nicotinamide ribonucleotide ⇌ NAD + PPi | cytosol_0 | 2.7.7.1, 2.7.7.18 | fig|1165092.3.peg.50 | -
ATP:NAD+ 2'-phosphotransferase | ATP + NAD ⇌ NADP + ADP + H+ | cytosol_0 | 2.7.1.23 | fig|1165092.3.peg.2164 | -
2,6-dihydroxypseudooxynicotinehydrolase | H2O + 2,6-Dihydroxypseudooxynicotine ⇌ H+ + 2,6-Dihydroxypyridine + 4-Methylaminobutyrate | cytosol_0 | 3.7.1.-, 3.7.1.19 | fig|1165092.3.peg.356 | -